Vitamin B12 metabolism in an organism or community that the file does not name
Subsystem of Brevinemataceae_MAG_02_testmultiplegenomes (TheMEMOLab/SalmonMicrobialGenomeAtlas_SMGA), a genome-scale metabolic model of an organism or community that the file does not name. It holds 7 reactions and 1 gene.

1. Cobinamide adenyltransferase, EC 2.5.1.17
   ATP + Cobinamide + H+ <=> Adenosyl cobinamide + triphosphate(5-)  (cytosol)
   Genes: Brevinemataceae_MAG_02__testmultiplegenomes.RAST.CDS.848 or Brevinemataceae_MAG_02__testmultiplegenomes.RAST.CDS.848

2. Adenosyl cobinamide kinase, EC 2.7.1.156
   Adenosyl cobinamide + ATP => Adenosyl cobinamide phosphate + ADP + H+  (cytosol)

3. Adenosyl cobinamide phosphate guanyltransferase, EC 2.7.7.62
   Adenosyl cobinamide phosphate + GTP + H+ => Adenosine-GDP-cobinamide + Diphosphate  (cytosol)

4. Adenosylcobalamin 5-phosphate synthase, EC 2.7.8.26
   Adenosine-GDP-cobinamide + N1-(alpha-D-ribosyl)-5,6-dimethylbenzimidazole => Adenosylcobalamin + GMP + H+  (cytosol)

5. cob(I)alamin adenosyltransferase, EC 2.5.1.17
   ATP + Cob(I)alamin + H+ <=> Adenosylcobalamin + triphosphate(5-)  (cytosol)
   Genes: Brevinemataceae_MAG_02__testmultiplegenomes.RAST.CDS.848

6. cob(I)yrinic acid a,c-diamide adenosyltransferase, EC 2.5.1.17
   ATP + Cob(I)yrinate a,c diamide + H+ => Adenosyl cobyrinate diamide + triphosphate(5-)  (cytosol)
   Genes: Brevinemataceae_MAG_02__testmultiplegenomes.RAST.CDS.848

7. alpha-ribazole 5-phosphate phosphatase, EC 3.1.3.73
   N1-(5-Phospho-alpha-D-ribosyl)-5,6-dimethylbenzimidazole + H2O => phosphate + N1-(alpha-D-ribosyl)-5,6-dimethylbenzimidazole  (cytosol)